Lactobacillus acidophilus CIRM-BIA 442 (Tjmoutinho/Lactobacillus): genome-scale metabolic model of Lactobacillus acidophilus
File 1226677.3.xml in the GitHub repository Tjmoutinho/Lactobacillus.

The model has 904 reactions, 968 metabolites and 444 genes. Metabolites by compartment: cytosol 878, extracellular 90.
The model file names no subsystems; reactions are grouped by the subsystem or pathway that their identifiers have in BiGG, VMH, KEGG or MetaCyc, so a group may be only a fragment of its pathway.

Subsystems (reactions, genes):
- Reactions with no subsystem: 252, 188
- Transport: 95, 69
- Exchange and demand reactions: 91, 0
- Purine metabolism: 45, 34
- Pyrimidine metabolism: 36, 36
- Glycolysis / Gluconeogenesis: 17, 25
- Glycine, serine and threonine metabolism: 16, 18
- Pentose phosphate pathway: 16, 17
- Porphyrin and chlorophyll metabolism: 15, 1
- Galactose metabolism: 13, 12
- Starch and sucrose metabolism: 12, 12
- Amino sugar and nucleotide sugar metabolism: 12, 11
- Pantothenate and CoA biosynthesis: 10, 5
- One carbon pool by folate: 10, 7
- Glycerophospholipid metabolism: 9, 9
- Terpenoid backbone biosynthesis: 9, 8
- Alanine, aspartate and glutamate metabolism: 8, 8
- Cysteine and methionine metabolism: 8, 10
- Pyruvate metabolism: 8, 9
- Nicotinate and nicotinamide metabolism: 8, 7
- Peptidoglycan biosynthesis: 7, 4
- Lysine biosynthesis: 7, 4
- Pentose and glucuronate interconversions: 7, 8
- Histidine metabolism: 7, 8
- Naphthalene degradation: 7, 3
- Ubiquinone and other terpenoid-quinone biosynthesis: 7, 2
- Propanoate metabolism: 6, 10
- Vitamin B6 metabolism: 6, 4
- Arginine and proline metabolism: 6, 5
- Fatty acid elongation: 6, 1
- Fructose and mannose metabolism: 6, 6
- Anthocyanin biosynthesis: 6, 1
- Thiamine metabolism: 6, 5
- Tryptophan metabolism: 5, 2
- Sphingolipid metabolism: 4, 4
- Primary bile acid biosynthesis: 4, 1
- Atrazine degradation: 4, 3
- Retinol metabolism: 4, 3
- Glyoxylate and dicarboxylate metabolism: 4, 4
- Valine, leucine and isoleucine degradation: 4, 2
- Tyrosine metabolism: 4, 4
- Geraniol degradation: 3, 1
- Carbon fixation in photosynthetic organisms: 3, 4
- Chloroalkane and chloroalkene degradation: 3, 3
- Drug metabolism - cytochrome P450: 3, 2
- Glutathione metabolism: 3, 3
- D-Glutamine and D-glutamate metabolism: 3, 3
- Limonene and pinene degradation: 2, 1
- Methane metabolism: 2, 4
- Taurine and hypotaurine metabolism: 2, 5
- Phenylalanine metabolism: 2, 2
- Fatty Acid Degradation: 2, 3
- Steroid biosynthesis: 2, 1
- Riboflavin metabolism: 2, 1
- Ether lipid metabolism: 2, 1
- Polycyclic aromatic hydrocarbon degradation: 2, 1
- D-Alanine metabolism: 2, 3
- Carotenoid biosynthesis: 2, 2
- Glycerolipid metabolism: 2, 3
- Glycosphingolipid biosynthesis - ganglio series: 2, 3
- Benzoate degradation: 2, 2
- Drug metabolism - other enzymes: 2, 2
- Folate biosynthesis: 2, 1
- Fatty acid biosynthesis: 2, 0
- superpathway of chorismate metabolism: 2, 0
- S-adenosyl-L-methionine cycle I: 1, 2
- (aminomethyl)phosphonate degradation: 1, 1
- beta-Alanine metabolism: 1, 1
- Phosphonate and phosphinate metabolism: 1, 1
- pyruvate fermentation to opines: 1, 1
- L-proline biosynthesis II (from arginine): 1, 2
- poly(ribitol phosphate) wall teichoic acid biosynthesis I (B. subtilis): 1, 1
- fructan biosynthesis: 1, 1
- glycerol degradation I: 1, 2
- citrate lyase activation: 1, 1
- Clavulanic acid biosynthesis: 1, 1
- Synthesis and degradation of ketone bodies: 1, 1
- succinoglycan biosynthesis: 1, 1
- Lysine degradation: 1, 0
- Flavone and flavonol biosynthesis: 1, 1
- Butanoate metabolism: 1, 1
- Streptomycin biosynthesis: 1, 2
- rubber biosynthesis: 1, 1
- Nitrogen metabolism: 1, 1
- sophoraflavanone G biosynthesis: 1, 1
- glycerol degradation V: 1, 3
- heterolactic fermentation: 1, 1
- ATP biosynthesis: 1, 5
- Citrate cycle (TCA cycle): 1, 1
- Lipopolysaccharide biosynthesis: 1, 1
- superpathway of methylglyoxal degradation: 1, 1
- aerobic respiration I (cytochrome c): 1, 2
- dibenzothiophene desulfurization: 1, 1
- lactose degradation II: 1, 2
- Cyanoamino acid metabolism: 1, 1
- Metabolism of xenobiotics by cytochrome P450: 1, 2
- Ascorbate and aldarate metabolism: 1, 1
- L-methionine salvage from L-homocysteine: 1, 1
- vicianin bioactivation: 1, 1
- L-lysine biosynthesis V: 1, 1
- C5-Branched dibasic acid metabolism: 1, 1
- sedoheptulose bisphosphate bypass: 1, 3
- pentose phosphate pathway (oxidative branch) I: 1, 1
- 2'-deoxymugineic acid phytosiderophore biosynthesis: 1, 1
- superpathway of pentose and pentitol degradation: 1, 2
- L-leucine degradation I: 1, 0
- enterobacterial common antigen biosynthesis: 1, 0
- L-isoleucine degradation I: 1, 0

Biomass reaction GramPositiveBiomass auto biomass: 41.2914 ATP + 0.00793966 NAD + 0.00793966 NADP + 0.00793966 CoA + 0.00793966 FAD + 0.00793966 Pyridoxal phosphate + 0.00793966 S-Adenosyl-L-methionine + 0.261005 L-Glutamate + 0.00793966 Heme + 0.00793966 Mn2+ + 0.409331 Glycine + 0.00793966 Zn2+ + 0.267561 L-Alanine + 0.0424026 GTP + 0.323695 L-Lysine + 0.148326 L-Aspartate + 0.00793966 GSH + 0.00793966 Sulfate + 0.193398 L-Arginine + 0.0261242 CTP + 0.261005 L-Glutamine + 0.216753 L-Serine + 0.00793966 TPP + 0.00793966 Cu2+ + 0.113498 L-Methionine + 0.0282247 UTP + 0.00793966 Ca2+ + 0.0544956 L-Tryptophan + 0.176189 L-Phenylalanine + 41.257 H+ + 0.11104 L-Tyrosine + 0.056954 L-Cysteine + 0.00793966 Tetrahydrofolate + 0.00793966 Cl- + 0.34746 L-Leucine + 0.0175511 dATP + 0.00793966 Putrescine + 0.0819482 L-Histidine + 0.161028 L-Proline + 0.148326 L-Asparagine + 0.00793966 Co2+ + 0.307716 L-Valine + 0.186842 L-Threonine + 0.00793966 Calomide + 0.00793966 10-Formyltetrahydrofolate + 0.00793966 K+ + 0.00793966 Riboflavin + 0.00932654 dGTP + 0.00793966 Mg + 0.00793966 Spermidine + 0.270429 L-Isoleucine + 0.00793966 5-Methyltetrahydrofolate + 0.00932654 dCTP + 0.0175511 TTP + 0.00793966 Siroheme + 0.00180606 Bactoprenyl diphosphate + 0.00793966 Fe2+ + 0.00793966 fe3 + 0.00180606 tcam + 0.00793966 ACP + 0.00793966 2-Demethylmenaquinone 8 + 0.00793966 Menaquinone 8 + 0.00858713 phosphatidylethanolamine dioctadecanoyl + 0.00858713 Phosphatidylglycerol dioctadecanoyl + 0.00793966 Ubiquinone-8 + 0.00180606 Peptidoglycan polymer (n subunits) + 0.00180606 glycerol teichoic acid (n=45), linked, unsubstituted + 0.00180606 glycerol teichoic acid (n=45), linked, D-ala substituted + 0.00180606 glycerol teichoic acid (n=45), linked, glucose substituted + 0.00858713 Diisoheptadecanoylphosphatidylethanolamine + 0.00858713 Dianteisoheptadecanoylphosphatidylethanolamine + 0.00858713 Diisoheptadecanoylphosphatidylglycerol + 0.00858713 Dianteisoheptadecanoylphosphatidylglycerol + 0.00180606 Stearoyllipoteichoic acid (n=24), linked, unsubstituted + 0.00180606 Isoheptadecanoyllipoteichoic acid (n=24), linked, unsubstituted + 0.00180606 Anteisoheptadecanoyllipoteichoic acid (n=24), linked, unsubstituted + 0.00180606 Stearoyllipoteichoic acid (n=24), linked, glucose substituted + 0.00180606 Isoheptadecanoyllipoteichoic acid (n=24), linked, glucose substituted + 0.00180606 Anteisoheptadecanoyllipoteichoic acid (n=24), linked, glucose substituted + 0.00180606 Stearoyllipoteichoic acid (n=24), linked, N-acetyl-D-glucosamine + 0.00180606 Isoheptadecanoyllipoteichoic acid (n=24), linked, N-acetyl-D-glucosamine + 0.00180606 Anteisoheptadecanoyllipoteichoic acid (n=24), linked, N-acetyl-D-glucosamine + 0.00180606 Stearoyllipoteichoic acid (n=24), linked, D-alanine substituted + 0.00180606 Isoheptadecanoyllipoteichoic acid (n=24), linked, D-alanine substituted + 0.00180606 Anteisoheptadecanoyllipoteichoic acid (n=24), linked, D-alanine substituted + 0.00858713 Stearoylcardiolipin (B. subtilis) + 0.00858713 Isoheptadecanoylcardiolipin (B. subtilis) + 0.00858713 Anteisoheptadecanoylcardiolipin (B. subtilis) + Protein biosynthesis + DNA replication + RNA transcription => 45.354 H2O + 41.257 ADP + 41.2491 Phosphate + 0.184902 PPi + 0.00793966 Dimethylbenzimidazole + 0.00793966 Cobinamide + Biomass + 0.00793966 apo-ACP + 0.00722423 Peptidoglycan polymer (n-1 subunits)